A KEGG organism pathway
Organism: Salmonella enterica subsp. enterica serovar Javiana (Prokaryotes > Bacteria > Enterobacteria > Salmonella)
Derived from the reference map by orthology, which does not show that the pathway is active here.

## Reaction sequence 1
(1) Acetyl-CoA + Oxaloacetate <=> Citrate. Citrate + CoA <=> Acetyl-CoA + H2O + Oxaloacetate (R00351, EC 2.3.3.1, 2.3.3.5). Catalysed by citrate synthase: gltA (CFSAN001992_07735); 2-methylcitrate synthase: CFSAN001992_09350.
(2) Citrate => Isocitrate. Citrate <=> cis-Aconitate + H2O (R01325, EC 4.2.1.3). Catalysed by aconitate hydratase: CFSAN001992_02925; aconitate hydratase 2 / 2-methylisocitrate dehydratase: CFSAN001992_10200. Then: Isocitrate <=> cis-Aconitate + H2O (R01900, EC 4.2.1.3). Catalysed by aconitate hydratase: CFSAN001992_02925; aconitate hydratase 2 / 2-methylisocitrate dehydratase: CFSAN001992_10200. Alternatively: Citrate <=> Isocitrate (R01324, EC 4.2.1.3). Catalysed by aconitate hydratase: CFSAN001992_02925; aconitate hydratase 2 / 2-methylisocitrate dehydratase: CFSAN001992_10200.
(3) Isocitrate => 2-Oxoglutarate. Isocitrate + NADP+ <=> Oxalosuccinate + NADPH + H+ (R01899, EC 1.1.1.42). Catalysed by isocitrate dehydrogenase: CFSAN001992_05415. Then: Oxalosuccinate <=> 2-Oxoglutarate + CO2 (R00268, EC 1.1.1.42). Catalysed by isocitrate dehydrogenase: CFSAN001992_05415. Alternatively: Isocitrate + NADP+ <=> 2-Oxoglutarate + CO2 + NADPH + H+ (R00267, EC 1.1.1.42). Catalysed by isocitrate dehydrogenase: CFSAN001992_05415.
(4) 2-Oxoglutarate + Enzyme N6-(lipoyl)lysine => [Dihydrolipoyllysine-residue succinyltransferase] S-succinyldihydrolipoyllysine. 2-Oxoglutarate + Thiamin diphosphate <=> 3-Carboxy-1-hydroxypropyl-ThPP + CO2 (R00621, EC 1.2.4.2). Catalysed by 2-oxoglutarate dehydrogenase E1 component: sucA (CFSAN001992_07710). Then: 3-Carboxy-1-hydroxypropyl-ThPP + Enzyme N6-(lipoyl)lysine <=> [Dihydrolipoyllysine-residue succinyltransferase] S-succinyldihydrolipoyllysine + Thiamin diphosphate (R03316, EC 1.2.4.2). Catalysed by 2-oxoglutarate dehydrogenase E1 component: sucA. Alternatively: 2-Oxoglutarate + Enzyme N6-(lipoyl)lysine <=> [Dihydrolipoyllysine-residue succinyltransferase] S-succinyldihydrolipoyllysine + CO2 (R01700, EC 1.2.4.2). Catalysed by 2-oxoglutarate dehydrogenase E1 component: sucA.
(5) [Dihydrolipoyllysine-residue succinyltransferase] S-succinyldihydrolipoyllysine => Succinyl-CoA + Enzyme N6-(dihydrolipoyl)lysine. Succinyl-CoA + Enzyme N6-(dihydrolipoyl)lysine <=> CoA + [Dihydrolipoyllysine-residue succinyltransferase] S-succinyldihydrolipoyllysine (R02570, EC 2.3.1.61). Catalysed by 2-oxoglutarate dehydrogenase E2 component (dihydrolipoamide succinyltransferase): CFSAN001992_07705.
(6) Enzyme N6-(dihydrolipoyl)lysine => Enzyme N6-(lipoyl)lysine. Enzyme N6-(dihydrolipoyl)lysine + NAD+ <=> Enzyme N6-(lipoyl)lysine + NADH + H+ (R07618, EC 1.8.1.4). Catalysed by dihydrolipoyl dehydrogenase: CFSAN001992_10220.
(7) Succinyl-CoA <=> Succinate. ATP + Succinate + CoA <=> ADP + Orthophosphate + Succinyl-CoA (R00405, EC 6.2.1.5). Catalysed by succinyl-CoA synthetase alpha subunit: CFSAN001992_07695; succinyl-CoA synthetase beta subunit: sucC (CFSAN001992_07700).
(8) Succinate <=> Fumarate. Quinone + Succinate <=> Hydroquinone + Fumarate (R02164, EC 1.3.5.1). Catalysed by succinate dehydrogenase flavoprotein subunit: sdhA (CFSAN001992_07720); succinate dehydrogenase iron-sulfur subunit: sdhB (CFSAN001992_07715); succinate dehydrogenase cytochrome b subunit: sdhC (CFSAN001992_07730); succinate dehydrogenase membrane anchor subunit: sdhD (CFSAN001992_07725); succinate dehydrogenase flavoprotein subunit: CFSAN001992_12140; succinate dehydrogenase iron-sulfur subunit: CFSAN001992_12145.
(9) Fumarate <=> (S)-Malate. (S)-Malate <=> Fumarate + H2O (R01082, EC 4.2.1.2). Catalysed by fumarate hydratase, class I: CFSAN001992_04240, CFSAN001992_12365; fumarate hydratase, class II: fumC (CFSAN001992_04235).
(10) (S)-Malate <=> Oxaloacetate. (S)-Malate + NAD+ <=> Oxaloacetate + NADH + H+ (R00342, EC 1.1.1.37). Catalysed by malate dehydrogenase: CFSAN001992_16755.

## Reaction sequence 2
(1) Glycerone phosphate <=> D-Glyceraldehyde 3-phosphate. D-Glyceraldehyde 3-phosphate <=> Glycerone phosphate (R01015, EC 5.3.1.1). Catalysed by triosephosphate isomerase (TIM): tpiA (CFSAN001992_13285).
(2) D-Glyceraldehyde 3-phosphate <=> 3-Phospho-D-glyceroyl phosphate. D-Glyceraldehyde 3-phosphate + Orthophosphate + NAD+ <=> 3-Phospho-D-glyceroyl phosphate + NADH + H+ (R01061, EC 1.2.1.12). Catalysed by glyceraldehyde 3-phosphate dehydrogenase (phosphorylating): CFSAN001992_01385.
(3) 3-Phospho-D-glyceroyl phosphate <=> 3-Phospho-D-glycerate. ATP + 3-Phospho-D-glycerate <=> ADP + 3-Phospho-D-glyceroyl phosphate (R01512, EC 2.7.2.3). Catalysed by phosphoglycerate kinase: pgk (CFSAN001992_18220).
(4) 3-Phospho-D-glycerate <=> 2-Phospho-D-glycerate. 2-Phospho-D-glycerate <=> 3-Phospho-D-glycerate (R01518, EC 5.4.2.11, 5.4.2.12). Catalysed by 2,3-bisphosphoglycerate-dependent phosphoglycerate mutase: gpmA (CFSAN001992_07585); 2,3-bisphosphoglycerate-independent phosphoglycerate mutase: CFSAN001992_15130; 2,3-bisphosphoglycerate-dependent phosphoglycerate mutase: CFSAN001992_11110.
(5) 2-Phospho-D-glycerate <=> Phosphoenolpyruvate. 2-Phospho-D-glycerate <=> Phosphoenolpyruvate + H2O (R00658, EC 4.2.1.11). Catalysed by enolase 1/2/3: eno (CFSAN001992_18815).
(6) Phosphoenolpyruvate => Pyruvate. ATP + Pyruvate <=> ADP + Phosphoenolpyruvate (R00200, EC 2.7.1.40). Catalysed by pyruvate kinase: CFSAN001992_01990, CFSAN001992_04705.

## Reaction sequence 3
(1) beta-D-Glucose 6-phosphate => D-Glucono-1,5-lactone 6-phosphate. beta-D-Glucose 6-phosphate + NADP+ <=> D-Glucono-1,5-lactone 6-phosphate + NADPH + H+ (R02736, EC 1.1.1.363, 1.1.1.49). Catalysed by glucose-6-phosphate 1-dehydrogenase: CFSAN001992_02000. Alternatively: beta-D-Glucose 6-phosphate + NAD+ <=> D-Glucono-1,5-lactone 6-phosphate + NADH + H+ (R10907, EC 1.1.1.363). Catalysed by glucose-6-phosphate 1-dehydrogenase: CFSAN001992_02000.
(2) D-Glucono-1,5-lactone 6-phosphate => 6-Phospho-D-gluconate. D-Glucono-1,5-lactone 6-phosphate + H2O <=> 6-Phospho-D-gluconate (R02035, EC 3.1.1.31). Catalysed by 6-phosphogluconolactonase: CFSAN001992_07500.
(3) 6-Phospho-D-gluconate => D-Ribulose 5-phosphate. 6-Phospho-D-gluconate + NADP+ <=> D-Ribulose 5-phosphate + CO2 + NADPH + H+ (R01528, EC 1.1.1.44). Catalysed by 6-phosphogluconate dehydrogenase: CFSAN001992_01025. Alternatively: 6-Phospho-D-gluconate + NAD+ <=> D-Ribulose 5-phosphate + CO2 + NADH + H+ (R10221, EC 1.1.1.343). Catalysed by 6-phosphogluconate dehydrogenase: CFSAN001992_01025.

## Reaction sequence 4 (genes listed for only part of it)
(1) Oxaloacetate + Propanoyl-CoA <=> 2-Methylcitrate. 2-Methylcitrate + CoA <=> Propanoyl-CoA + Oxaloacetate + H2O (R00931, EC 2.3.3.5). Catalysed by 2-methylcitrate synthase: CFSAN001992_09350.
(2) 2-Methylcitrate => 2-Methyl-trans-aconitate. Reaction R11263. No gene is listed for this step.
(3) 2-Methyl-trans-aconitate => (Z)-But-2-ene-1,2,3-tricarboxylate. Reaction R11264. No gene is listed for this step.
  Alternative to steps 2-3: 2-Methylcitrate => (Z)-But-2-ene-1,2,3-tricarboxylate. 2-Methylcitrate <=> (Z)-But-2-ene-1,2,3-tricarboxylate + H2O (R04424, EC 4.2.1.79). Catalysed by 2-methylcitrate dehydratase: prpD (CFSAN001992_09345).
(4) (Z)-But-2-ene-1,2,3-tricarboxylate <=> (2S,3R)-3-Hydroxybutane-1,2,3-tricarboxylate. (2S,3R)-3-Hydroxybutane-1,2,3-tricarboxylate <=> (Z)-But-2-ene-1,2,3-tricarboxylate + H2O (R04425, EC 4.2.1.99). Catalysed by aconitate hydratase 2 / 2-methylisocitrate dehydratase: CFSAN001992_10200; aconitate hydratase A / 2-methylisocitrate dehydratase: CFSAN001992_02925.
(5) (2S,3R)-3-Hydroxybutane-1,2,3-tricarboxylate <=> Succinate. (2S,3R)-3-Hydroxybutane-1,2,3-tricarboxylate <=> Pyruvate + Succinate (R00409, EC 4.1.3.30). Catalysed by isocitrate/methylisocitrate lyase: CFSAN001992_12860; methylisocitrate lyase: prpB (CFSAN001992_09355).
(6) Succinate <=> Fumarate. Reaction R02164 (sdhA, sdhB, sdhC, sdhD, CFSAN001992_12140, CFSAN001992_12145), as in step 8 of reaction sequence 1.
(7) Fumarate <=> (S)-Malate. Reaction R01082 (CFSAN001992_04240, CFSAN001992_12365, fumC), as in step 9 of reaction sequence 1.
(8) (S)-Malate <=> Oxaloacetate. Reaction R00342 (CFSAN001992_16755), as in step 10 of reaction sequence 1.

## Reaction sequence 5
(1) Acetyl-CoA + Oxaloacetate <=> Citrate. Reaction R00351 (gltA, CFSAN001992_09350), as in step 1 of reaction sequence 1.
(2) Citrate => cis-Aconitate. Reaction R01325 (CFSAN001992_02925, CFSAN001992_10200), as in step 2 of reaction sequence 1.
(3) cis-Aconitate => Isocitrate. Reaction R01900 (CFSAN001992_02925, CFSAN001992_10200), as in step 2 of reaction sequence 1.
(4) Isocitrate => Glyoxylate. Isocitrate <=> Succinate + Glyoxylate (R00479, EC 4.1.3.1). Catalysed by isocitrate/methylisocitrate lyase: CFSAN001992_12860.
(5) Acetyl-CoA + Glyoxylate <=> (S)-Malate. (S)-Malate + CoA <=> Acetyl-CoA + H2O + Glyoxylate (R00472, EC 2.3.3.9). Catalysed by malate synthase: CFSAN001992_12865.
(6) (S)-Malate <=> Oxaloacetate. Reaction R00342 (CFSAN001992_16755), as in step 10 of reaction sequence 1.

## Reaction sequence 6
(1) beta-D-Glucose 6-phosphate => D-Glucono-1,5-lactone 6-phosphate. Reaction R02736 (CFSAN001992_02000), as in step 1 of reaction sequence 3.
(2) D-Glucono-1,5-lactone 6-phosphate => 6-Phospho-D-gluconate. Reaction R02035 (CFSAN001992_07500), as in step 2 of reaction sequence 3.
(3) 6-Phospho-D-gluconate => 2-Dehydro-3-deoxy-6-phospho-D-gluconate. 6-Phospho-D-gluconate <=> 2-Dehydro-3-deoxy-6-phospho-D-gluconate + H2O (R02036, EC 4.2.1.12). Catalysed by phosphogluconate dehydratase: CFSAN001992_02005.
(4) 2-Dehydro-3-deoxy-6-phospho-D-gluconate <=> D-Glyceraldehyde 3-phosphate + Pyruvate (R05605, EC 4.1.2.14). Catalysed by 2-dehydro-3-deoxyphosphogluconate aldolase / (4S)-4-hydroxy-2-oxoglutarate aldolase: CFSAN001992_02010.

## Reaction sequence 7
(1) Glycine + Lipoylprotein <=> [Protein]-S8-aminomethyldihydrolipoyllysine + CO2 (R03425, EC 1.4.4.2). Catalysed by glycine cleavage system P protein (glycine dehydrogenase): CFSAN001992_18300.
(2) [Protein]-S8-aminomethyldihydrolipoyllysine + Tetrahydrofolate <=> Dihydrolipoylprotein + 5,10-Methylenetetrahydrofolate + Ammonia (R04125, EC 2.1.2.10). Catalysed by glycine cleavage system T protein (aminomethyltransferase): gcvT (CFSAN001992_18290).
(3) Dihydrolipoylprotein => Lipoylprotein. Dihydrolipoylprotein + NAD+ <=> Lipoylprotein + NADH + H+ (R03815, EC 1.8.1.4). Catalysed by dihydrolipoyl dehydrogenase: CFSAN001992_10220.
(4) From the substrate of step 2: Glycine + Tetrahydrofolate => Ammonia + 5,10-Methylenetetrahydrofolate. Glycine + Tetrahydrofolate + NAD+ <=> 5,10-Methylenetetrahydrofolate + Ammonia + CO2 + NADH + H+ (R01221, EC 1.4.1.27). Catalysed by glycine cleavage system P protein (glycine dehydrogenase): CFSAN001992_18300; dihydrolipoyl dehydrogenase: CFSAN001992_10220; glycine cleavage system T protein (aminomethyltransferase): gcvT; glycine cleavage system H protein: CFSAN001992_18295.

## Reaction sequence 8
(1) 3-Phospho-D-glycerate => 3-Phosphonooxypyruvate. 3-Phospho-D-glycerate + NAD+ <=> 3-Phosphonooxypyruvate + NADH + H+ (R01513, EC 1.1.1.95). Catalysed by D-3-phosphoglycerate dehydrogenase / 2-oxoglutarate reductase: CFSAN001992_18255.
(2) 3-Phosphonooxypyruvate => O-Phospho-L-serine. O-Phospho-L-serine + 2-Oxoglutarate <=> 3-Phosphonooxypyruvate + L-Glutamate (R04173, EC 2.6.1.52). Catalysed by phosphoserine aminotransferase: CFSAN001992_06770.
(3) O-Phospho-L-serine => L-Serine. O-Phospho-L-serine + H2O <=> L-Serine + Orthophosphate (R00582, EC 3.1.3.3). Catalysed by phosphoserine phosphatase: serB (CFSAN001992_11145).

## Reaction sequence 9 (genes listed for only part of it)
(1) D-Fructose 6-phosphate + D-Glyceraldehyde 3-phosphate <=> D-Erythrose 4-phosphate + D-Xylulose 5-phosphate (R01067, EC 2.2.1.1). Catalysed by transketolase: CFSAN001992_18155, CFSAN001992_21215, CFSAN001992_21880, CFSAN001992_21885.
(2) D-Erythrose 4-phosphate + D-Fructose 6-phosphate <=> Sedoheptulose 7-phosphate + D-Glyceraldehyde 3-phosphate. Reaction R08575. No gene is listed for this step.
(3) Sedoheptulose 7-phosphate + D-Glyceraldehyde 3-phosphate <=> D-Ribose 5-phosphate + D-Xylulose 5-phosphate (R01641, EC 2.2.1.1). Catalysed by transketolase: CFSAN001992_18155, CFSAN001992_21215, CFSAN001992_21880, CFSAN001992_21885.
(4) D-Xylulose 5-phosphate <=> D-Ribulose 5-phosphate. D-Ribulose 5-phosphate <=> D-Xylulose 5-phosphate (R01529, EC 5.1.3.1). Catalysed by ribulose-phosphate 3-epimerase: CFSAN001992_13290, CFSAN001992_16165.
(5) D-Ribulose 5-phosphate <=> D-Ribose 5-phosphate. Reaction R01056. No gene is listed for this step.

## Reaction sequence 10
(1) Pyruvate + Thiamin diphosphate => 2-(alpha-Hydroxyethyl)thiamine diphosphate. Pyruvate + Thiamin diphosphate <=> 2-(alpha-Hydroxyethyl)thiamine diphosphate + CO2 (R00014, EC 1.2.4.1). Catalysed by pyruvate dehydrogenase E1 component: aceE (CFSAN001992_10230).
(2) 2-(alpha-Hydroxyethyl)thiamine diphosphate + Enzyme N6-(lipoyl)lysine <=> [Dihydrolipoyllysine-residue acetyltransferase] S-acetyldihydrolipoyllysine + Thiamin diphosphate (R03270, EC 1.2.4.1). Catalysed by pyruvate dehydrogenase E1 component: aceE.
(3) [Dihydrolipoyllysine-residue acetyltransferase] S-acetyldihydrolipoyllysine => Acetyl-CoA + Enzyme N6-(dihydrolipoyl)lysine. Acetyl-CoA + Enzyme N6-(dihydrolipoyl)lysine <=> CoA + [Dihydrolipoyllysine-residue acetyltransferase] S-acetyldihydrolipoyllysine (R02569, EC 2.3.1.12). Catalysed by pyruvate dehydrogenase E2 component (dihydrolipoyllysine-residue acetyltransferase): aceF (CFSAN001992_10225).
  Alternative to steps 1-3: Pyruvate => Acetyl-CoA. Pyruvate + CoA + NAD+ <=> Acetyl-CoA + CO2 + NADH + H+ (R00209, EC 1.2.1.104). Catalysed by pyruvate dehydrogenase E1 component: aceE; dihydrolipoyl dehydrogenase: CFSAN001992_10220; pyruvate dehydrogenase E2 component (dihydrolipoyllysine-residue acetyltransferase): aceF. Alternatively: 2 Reduced ferredoxin + Acetyl-CoA + CO2 + 2 H+ <=> 2 Oxidized ferredoxin + Pyruvate + CoA (R01196, EC 1.2.7.1). Catalysed by pyruvate-ferredoxin/flavodoxin oxidoreductase: CFSAN001992_03285. Alternatively: Pyruvate + CoA + Oxidized flavodoxin <=> Acetyl-CoA + CO2 + Reduced flavodoxin (R10866, EC 1.2.8.1). Catalysed by pyruvate-ferredoxin/flavodoxin oxidoreductase: CFSAN001992_03285.
(4) Enzyme N6-(dihydrolipoyl)lysine => Enzyme N6-(lipoyl)lysine. Reaction R07618 (CFSAN001992_10220), as in step 6 of reaction sequence 1.

## Reaction sequence 11
(1) L-Serine => O-Acetyl-L-serine. L-Serine + Acetyl-CoA <=> O-Acetyl-L-serine + CoA (R00586, EC 2.3.1.30). Catalysed by serine O-acetyltransferase: cysE (CFSAN001992_15155).
(2) O-Acetyl-L-serine + Hydrogen sulfide => L-Cysteine. O-Acetyl-L-serine + Hydrogen sulfide <=> L-Cysteine + Acetate (R00897, EC 2.5.1.47). Catalysed by cysteine synthase: CFSAN001992_08915, CFSAN001992_21425.

## Reaction sequence 12
(1) Acetyl-CoA <=> Acetyl phosphate. Acetyl-CoA + Orthophosphate <=> CoA + Acetyl phosphate (R00230, EC 2.3.1.8). Catalysed by phosphate acetyltransferase: CFSAN001992_21895.
(2) Acetyl phosphate <=> Acetate. ATP + Acetate <=> ADP + Acetyl phosphate (R00315, EC 2.7.2.1). Catalysed by acetate kinase: CFSAN001992_21900.

## Reaction sequence 13 (genes listed for only part of it)
(1) CO2 + D-Ribulose 1,5-bisphosphate => 3-Phospho-D-glycerate. Reaction R00024. No gene is listed for this step.
(2) 3-Phospho-D-glycerate <=> 3-Phospho-D-glyceroyl phosphate. Reaction R01512 (pgk), as in step 3 of reaction sequence 2.
(3) 3-Phospho-D-glyceroyl phosphate <=> D-Glyceraldehyde 3-phosphate. Reaction R01061 (CFSAN001992_01385), as in step 2 of reaction sequence 2.
(4) D-Glyceraldehyde 3-phosphate <=> Glycerone phosphate. Reaction R01015 (tpiA), as in step 1 of reaction sequence 2.
(5) D-Glyceraldehyde 3-phosphate + Glycerone phosphate <=> D-Fructose 1,6-bisphosphate. D-Fructose 1,6-bisphosphate <=> Glycerone phosphate + D-Glyceraldehyde 3-phosphate (R01068, EC 4.1.2.13). Catalysed by fructose-bisphosphate aldolase, class II: CFSAN001992_18225; fructose-bisphosphate aldolase, class I: CFSAN001992_00660.
(6) D-Fructose 1,6-bisphosphate => D-Fructose 6-phosphate. D-Fructose 1,6-bisphosphate + H2O <=> D-Fructose 6-phosphate + Orthophosphate (R00762, EC 3.1.3.11). Catalysed by fructose-1,6-bisphosphatase II: glpX (CFSAN001992_13265), CFSAN001992_18175; fructose-1,6-bisphosphatase I: CFSAN001992_11800.
(7) D-Fructose 6-phosphate + D-Glyceraldehyde 3-phosphate <=> D-Erythrose 4-phosphate + D-Xylulose 5-phosphate. Reaction R01067 (CFSAN001992_18155, CFSAN001992_21215, CFSAN001992_21880, CFSAN001992_21885), as in step 1 of reaction sequence 9.
(8) D-Erythrose 4-phosphate + Glycerone phosphate => Sedoheptulose 1,7-bisphosphate. Sedoheptulose 1,7-bisphosphate <=> Glycerone phosphate + D-Erythrose 4-phosphate (R01829, EC 4.1.2.13). Catalysed by fructose-bisphosphate aldolase, class II: CFSAN001992_18225; fructose-bisphosphate aldolase, class I: CFSAN001992_00660.
(9) From the product of step 7: D-Erythrose 4-phosphate + D-Fructose 6-phosphate <=> Sedoheptulose 7-phosphate + D-Glyceraldehyde 3-phosphate. Reaction R08575. No gene is listed for this step.
(10) From the product of step 8: Sedoheptulose 1,7-bisphosphate => Sedoheptulose 7-phosphate. Reaction R01845. No gene is listed for this step.
(11) Sedoheptulose 7-phosphate + D-Glyceraldehyde 3-phosphate <=> D-Ribose 5-phosphate + D-Xylulose 5-phosphate. Reaction R01641 (CFSAN001992_18155, CFSAN001992_21215, CFSAN001992_21880, CFSAN001992_21885), as in step 3 of reaction sequence 9.
(12) D-Ribose 5-phosphate <=> D-Ribulose 5-phosphate. Reaction R01056. No gene is listed for this step.
(13) From the product of step 11: D-Xylulose 5-phosphate <=> D-Ribulose 5-phosphate. Reaction R01529 (CFSAN001992_13290, CFSAN001992_16165), as in step 4 of reaction sequence 9.
(14) D-Ribulose 5-phosphate => D-Ribulose 1,5-bisphosphate. ATP + D-Ribulose 5-phosphate <=> ADP + D-Ribulose 1,5-bisphosphate (R01523, EC 2.7.1.19). Catalysed by phosphoribulokinase: CFSAN001992_16255.

## Reaction sequence 14 (genes listed for only part of it)
(1) alpha-D-Glucose => alpha-D-Glucose 6-phosphate. Reaction R01786 or R02189 or R09085. No gene is listed for this step.
(2) alpha-D-Glucose 6-phosphate <=> D-Fructose 6-phosphate (R13199, EC 5.3.1.9). Catalysed by glucose-6-phosphate isomerase: pgi (CFSAN001992_12780).
(3) D-Fructose 6-phosphate => D-Fructose 1,6-bisphosphate. ATP + D-Fructose 6-phosphate <=> ADP + D-Fructose 1,6-bisphosphate (R00756, EC 2.7.1.11). Catalysed by 6-phosphofructokinase 1: CFSAN001992_13375; 6-phosphofructokinase 2: CFSAN001992_04965.
(4) D-Fructose 1,6-bisphosphate <=> Glycerone phosphate + D-Glyceraldehyde 3-phosphate. Reaction R01068 (CFSAN001992_18225, CFSAN001992_00660), as in step 5 of reaction sequence 13.
(5) Glycerone phosphate <=> D-Glyceraldehyde 3-phosphate. Reaction R01015 (tpiA), as in step 1 of reaction sequence 2.
(6) D-Glyceraldehyde 3-phosphate <=> 3-Phospho-D-glyceroyl phosphate. Reaction R01061 (CFSAN001992_01385), as in step 2 of reaction sequence 2.
(7) 3-Phospho-D-glyceroyl phosphate <=> 3-Phospho-D-glycerate. Reaction R01512 (pgk), as in step 3 of reaction sequence 2.
(8) 3-Phospho-D-glycerate <=> 2-Phospho-D-glycerate. Reaction R01518 (gpmA, CFSAN001992_15130, CFSAN001992_11110), as in step 4 of reaction sequence 2.
(9) 2-Phospho-D-glycerate <=> Phosphoenolpyruvate. Reaction R00658 (eno), as in step 5 of reaction sequence 2.
(10) Phosphoenolpyruvate => Pyruvate. Reaction R00200 (CFSAN001992_01990, CFSAN001992_04705), as in step 6 of reaction sequence 2.

## Reaction sequence 15 (genes listed for only part of it)
(1) Acetyl-CoA <=> Pyruvate. Reaction R01196 (CFSAN001992_03285), as in the alternative to steps 1-3 of reaction sequence 10. Alternatively: Reaction R10866 (CFSAN001992_03285), as in the alternative to steps 1-3 of reaction sequence 10.
(2) Pyruvate => Phosphoenolpyruvate. ATP + Pyruvate + H2O <=> AMP + Phosphoenolpyruvate + Orthophosphate (R00199, EC 2.7.9.2). Catalysed by pyruvate, water dikinase: CFSAN001992_04850.
(3) Phosphoenolpyruvate => Oxaloacetate. Orthophosphate + Oxaloacetate <=> H2O + Phosphoenolpyruvate + CO2 (R00345, EC 4.1.1.31). Catalysed by phosphoenolpyruvate carboxylase: CFSAN001992_13095.
(4) Oxaloacetate <=> (S)-Malate. Reaction R00342 (CFSAN001992_16755), as in step 10 of reaction sequence 1.
(5) (S)-Malate <=> Fumarate. Reaction R01082 (CFSAN001992_04240, CFSAN001992_12365, fumC), as in step 9 of reaction sequence 1.
(6) Fumarate <=> Succinate. Reaction R02164 (sdhA, sdhB, sdhC, sdhD, CFSAN001992_12140, CFSAN001992_12145), as in step 8 of reaction sequence 1.
(7) Succinate <=> Succinyl-CoA. Reaction R00405 (CFSAN001992_07695, sucC), as in step 7 of reaction sequence 1.
(8) Succinyl-CoA <=> 2-Oxoglutarate. Reaction R01197. No gene is listed for this step.
(9) 2-Oxoglutarate <=> Isocitrate. Reaction R00267 (CFSAN001992_05415), as in step 3 of reaction sequence 1.
(10) Isocitrate => cis-Aconitate. Reaction R01900 (CFSAN001992_02925, CFSAN001992_10200), as in step 2 of reaction sequence 1.
(11) cis-Aconitate => Citrate. Reaction R01325 (CFSAN001992_02925, CFSAN001992_10200), as in step 2 of reaction sequence 1.
(12) Citrate => (3S)-Citryl-CoA. Reaction R01322. No gene is listed for this step.
(13) (3S)-Citryl-CoA => Oxaloacetate + Acetyl-CoA. Reaction R00354. No gene is listed for this step.

## Further reactions
  Acetyl-CoA => Malonyl-CoA. ATP + Acetyl-CoA + HCO3- <=> ADP + Orthophosphate + Malonyl-CoA (R00742, EC 6.4.1.2). Catalysed by acetyl-CoA carboxylase, biotin carboxylase subunit: CFSAN001992_16650; acetyl-CoA carboxylase carboxyl transferase subunit alpha: CFSAN001992_09815; acetyl-CoA carboxylase carboxyl transferase subunit beta: CFSAN001992_21750; acetyl-CoA carboxylase biotin carboxyl carrier protein: CFSAN001992_16655.
  3-Hydroxypropionyl-CoA => Propenoyl-CoA. 3-Hydroxypropionyl-CoA <=> Propenoyl-CoA + H2O (R03045, EC 4.2.1.17). Catalysed by 3-hydroxyacyl-CoA dehydrogenase / enoyl-CoA hydratase / 3-hydroxybutyryl-CoA epimerase: fadJ (CFSAN001992_21645); 3-hydroxyacyl-CoA dehydrogenase / enoyl-CoA hydratase / 3-hydroxybutyryl-CoA epimerase / enoyl-CoA isomerase: fadB (CFSAN001992_13770).
  3-Methylfumaryl-CoA => (3S)-Citramalyl-CoA. 3-Methylfumaryl-CoA + H2O <=> (3S)-Citramalyl-CoA (R09282, EC 4.2.1.153). Catalysed by 3-methylfumaryl-CoA hydratase: CFSAN001992_07155.
  Crotonoyl-CoA <=> (S)-3-Hydroxybutanoyl-CoA. (S)-3-Hydroxybutanoyl-CoA <=> Crotonoyl-CoA + H2O (R03026, EC 4.2.1.17). Catalysed by 3-hydroxyacyl-CoA dehydrogenase / enoyl-CoA hydratase / 3-hydroxybutyryl-CoA epimerase: fadJ; 3-hydroxyacyl-CoA dehydrogenase / enoyl-CoA hydratase / 3-hydroxybutyryl-CoA epimerase / enoyl-CoA isomerase: fadB.
  (S)-3-Hydroxybutanoyl-CoA <=> Acetoacetyl-CoA. (S)-3-Hydroxybutanoyl-CoA + NAD+ <=> Acetoacetyl-CoA + NADH + H+ (R01975, EC 1.1.1.35). Catalysed by 3-hydroxyacyl-CoA dehydrogenase / enoyl-CoA hydratase / 3-hydroxybutyryl-CoA epimerase: fadJ; 3-hydroxyacyl-CoA dehydrogenase / enoyl-CoA hydratase / 3-hydroxybutyryl-CoA epimerase / enoyl-CoA isomerase: fadB.
  Acetoacetyl-CoA <=> Acetyl-CoA. 2 Acetyl-CoA <=> CoA + Acetoacetyl-CoA (R00238, EC 2.3.1.9). Catalysed by acetyl-CoA C-acetyltransferase: CFSAN001992_18475.
  Hydrogen peroxide => Oxygen. 2 Hydrogen peroxide <=> Oxygen + 2 H2O (R00009, EC 1.11.1.6). Catalysed by catalase: katE (CFSAN001992_05005).
  Glycine => L-Serine. 5,10-Methylenetetrahydrofolate + Glycine + H2O <=> Tetrahydrofolate + L-Serine (R00945, EC 2.1.2.1). Catalysed by glycine hydroxymethyltransferase: glyA (CFSAN001992_20765).
  (S)-Malate <=> Pyruvate. (S)-Malate + NAD+ <=> Pyruvate + CO2 + NADH + H+ (R00214, EC 1.1.1.38). Catalysed by malate dehydrogenase (oxaloacetate-decarboxylating): CFSAN001992_03710.
  Acetate => Acetyl-CoA. ATP + Acetate + CoA <=> AMP + Diphosphate + Acetyl-CoA (R00235, EC 6.2.1.1). Catalysed by acetyl-CoA synthetase: CFSAN001992_12500.
  CO2 => Formate. CO2 + Hydrogen <=> Formate (R12754, EC 1.17.98.5). Catalysed by formate dehydrogenase (hydrogenase) / hydrogen-dependent carbon dioxide reductase: CFSAN001992_12445, CFSAN001992_12450.
  10-Formyltetrahydrofolate => 5,10-Methenyltetrahydrofolate. 5,10-Methenyltetrahydrofolate + H2O <=> 10-Formyltetrahydrofolate + H+ (R01655, EC 3.5.4.9). Catalysed by methylenetetrahydrofolate dehydrogenase (NADP+) / methenyltetrahydrofolate cyclohydrolase: CFSAN001992_08575.
  5,10-Methenyltetrahydrofolate => 5,10-Methylenetetrahydrofolate. 5,10-Methylenetetrahydrofolate + NADP+ <=> 5,10-Methenyltetrahydrofolate + NADPH (R01220, EC 1.5.1.5). Catalysed by methylenetetrahydrofolate dehydrogenase (NADP+) / methenyltetrahydrofolate cyclohydrolase: CFSAN001992_08575.
  5,10-Methylenetetrahydrofolate => 5-Methyltetrahydrofolate. 5-Methyltetrahydrofolate + NAD+ <=> 5,10-Methylenetetrahydrofolate + NADH + H+ (R07168, EC 1.5.1.54). Catalysed by methylenetetrahydrofolate reductase (NADH): metF (CFSAN001992_13155).
  2-Dehydro-3-deoxy-D-gluconate => 2-Dehydro-3-deoxy-6-phospho-D-gluconate. ATP + 2-Dehydro-3-deoxy-D-gluconate <=> ADP + 2-Dehydro-3-deoxy-6-phospho-D-gluconate (R01541, EC 2.7.1.45). Catalysed by 2-dehydro-3-deoxygluconokinase: CFSAN001992_15575.
  Oxaloacetate => Phosphoenolpyruvate. ATP + Oxaloacetate <=> ADP + Phosphoenolpyruvate + CO2 (R00341, EC 4.1.1.49). Catalysed by phosphoenolpyruvate carboxykinase (ATP): CFSAN001992_16080.
  (S)-Malate <=> Pyruvate + CO2. (S)-Malate + NADP+ <=> Pyruvate + CO2 + NADPH + H+ (R00216, EC 1.1.1.40). Catalysed by malate dehydrogenase (oxaloacetate-decarboxylating)(NADP+): CFSAN001992_21225.
  D-Ribose 5-phosphate <=> 5-Phospho-alpha-D-ribose 1-diphosphate. ATP + D-Ribose 5-phosphate <=> AMP + 5-Phospho-alpha-D-ribose 1-diphosphate (R01049, EC 2.7.6.1). Catalysed by ribose-phosphate pyrophosphokinase: CFSAN001992_02570.
  2-Oxoglutarate <=> L-Glutamate. L-Glutamate + NADP+ + H2O <=> 2-Oxoglutarate + Ammonia + NADPH + H+ (R00248, EC 1.4.1.3). Catalysed by glutamate dehydrogenase (NAD(P)+): CFSAN001992_02495.
  Succinate semialdehyde <=> 4-Hydroxybutanoic acid. 4-Hydroxybutanoic acid + NAD+ <=> Succinate semialdehyde + NADH + H+ (R01644, EC 1.1.1.61). Catalysed by 4-hydroxybutyrate dehydrogenase / sulfolactaldehyde 3-reductase: CFSAN001992_13600.
  2-Oxoglutarate => Succinyl-CoA. 2-Oxoglutarate + CoA + NAD+ <=> Succinyl-CoA + CO2 + NADH + H+ (R08549, EC 1.2.1.105). Catalysed by 2-oxoglutarate dehydrogenase E1 component: sucA; dihydrolipoyl dehydrogenase: CFSAN001992_10220; 2-oxoglutarate dehydrogenase E2 component (dihydrolipoamide succinyltransferase): CFSAN001992_07705.
  alpha-D-Glucose 6-phosphate <=> beta-D-Fructose 6-phosphate (R02740, EC 5.3.1.9). Catalysed by glucose-6-phosphate isomerase: pgi.
  L-Serine => Ammonia + Pyruvate. L-Serine <=> Pyruvate + Ammonia (R00220, EC 4.3.1.17, 4.3.1.19). Catalysed by L-serine dehydratase: CFSAN001992_00380, CFSAN001992_02340, CFSAN001992_17335, CFSAN001992_18710; threonine dehydratase: CFSAN001992_14145, CFSAN001992_17315.
  Ammonia => Carbamoyl phosphate. ATP + Ammonia + HCO3- <=> ADP + Carbamoyl phosphate + H2O (R00150, EC 2.7.2.2). Catalysed by carbamate kinase: CFSAN001992_11640.
  Formate => CO2. Formate + NAD+ <=> H+ + CO2 + NADH (R00519, EC 1.17.1.9). Catalysed by formate dehydrogenase major subunit: CFSAN001992_13510, CFSAN001992_13515; formate dehydrogenase iron-sulfur subunit: CFSAN001992_13520; formate dehydrogenase subunit gamma: CFSAN001992_13525.
  D-Gluconic acid => 6-Phospho-D-gluconate. ATP + D-Gluconic acid <=> ADP + 6-Phospho-D-gluconate (R01737, EC 2.7.1.12). Catalysed by gluconokinase: idnK (CFSAN001992_11545), gntK (CFSAN001992_15925).
  Formaldehyde => Formate. S-Formylglutathione + H2O <=> Formate + Glutathione (R00527, EC 3.1.2.12). Catalysed by S-formylglutathione hydrolase: CFSAN001992_00390.
  Formaldehyde => Formate. S-(Hydroxymethyl)glutathione + NAD+ <=> S-Formylglutathione + NADH + H+ (R06983, EC 1.1.1.284). Catalysed by S-(hydroxymethyl)glutathione dehydrogenase / alcohol dehydrogenase: CFSAN001992_03400.

Name of this pathway: Carbon metabolism - Salmonella enterica subsp. enterica serovar Javiana
KEGG pathway senj01200
Class: Pathway map

Carbon metabolism is the most basic aspect of life. This map presents an overall view of central carbon metabolism, where the number of carbons is shown for each compound denoted by a circle, excluding a cofactor (CoA, CoM, THF, or THMPT) that is replaced by an asterisk. The map contains carbon utilization pathways of glycolysis (map00010), pentose phosphate pathway (map00030), and citrate cycle (map00020), and six known carbon fixation pathways (map00710 and map00720) as well as some pathways of methane metabolism (map00680). The six carbon fixation pathways are: (1) reductive pentose phosphate cycle (Calvin cycle) in plants and cyanobacteria that perform oxygenic photosynthesis, (2) reductive citrate cycle in photosynthetic green sulfur bacteria and some chemolithoautotrophs, (3) 3-hydroxypropionate bi-cycle in photosynthetic green nonsulfur bacteria, two variants of 4-hydroxybutyrate pathways in Crenarchaeota called (4) hydroxypropionate-hydroxybutyrate cycle and (5) dicarboxylate-hydroxybutyrate cycle, and (6) reductive acetyl-CoA pathway in methanogenic bacteria.

## Modules complete in this genome
  Serine biosynthesis, glycerate-3P => serine (M00020)
  Cysteine biosynthesis, serine => cysteine (M00021)
  Citrate cycle, first carbon oxidation, oxaloacetate => 2-oxoglutarate (M00010)
  Citrate cycle, second carbon oxidation, 2-oxoglutarate => oxaloacetate (M00011)
  Glyoxylate cycle (M00012)
  Glycolysis, core module involving three-carbon compounds (M00002)
  PRPP biosynthesis, ribose-5P => PRPP (M00005)
  Pentose phosphate pathway, oxidative phase, glucose-6P => ribulose-5P (M00006)
  Pentose phosphate pathway, non-oxidative phase, fructose-6P => ribose-5P (M00007)
  Entner-Doudoroff pathway, glucose-6P => glyceraldehyde-3P + pyruvate (M00008)
  Citrate cycle (TCA cycle, Krebs cycle) (M00009)
  Glycine cleavage system (M00621)
  Phosphate acetyltransferase-acetate kinase pathway, acetyl-CoA => acetate (M00579)
  CAM (Crassulacean acid metabolism), dark (M00168)
  Pyruvate oxidation, pyruvate => acetyl-CoA (M00307)
  Methylcitrate cycle (M00982)
